One subsystem of Path2Models BMID000000140941, a genome-scale metabolic model of Clostridium tetani (strain Massachusetts / E88): 10 reactions and 7 genes.
The model assigns no subsystems; reactions are grouped by the KEGG pathway of their KEGG reaction, so a group may be only a fragment of its pathway. Arrows are two-way because the pipeline did not curate directions.

1. L-Valine:pyruvate aminotransferase, EC 2.6.1.66
   3-methyl-2-oxobutanoate + L-alanine zwitterion <=> L-valine zwitterion + pyruvate  (intracellular)
   Genes: CTC_RS09005

2. pyruvate:2-oxobutanoate acetaldehydetransferase (decarboxylating), EC 2.2.1.6, 4.1.3.18
   H(+) + 2-oxobutanoate + pyruvate <=> (S)-2-hydroxy-2-ethyl-3-oxobutanoate + CO(2)  (intracellular)
   Genes: MetaCyc_GJAM_453_MONOMER

3. L-Valine:2-oxoglutarate aminotransferase, EC 2.6.1.42, 2.6.1.6
   3-methyl-2-oxobutanoate + L-glutamate <=> L-valine zwitterion + 2-oxoglutarate  (intracellular)
   Genes: CTC_RS09005 or MetaCyc_GJAM_1600_MONOMER

4. L-Isoleucine:2-oxoglutarate aminotransferase, EC 2.6.1.42, 2.6.1.67
   2-oxoglutarate + L-isoleucine zwitterion <=> (S)-3-methyl-2-oxovalerate + L-glutamate  (intracellular)
   Genes: CTC_RS09005 or MetaCyc_GJAM_1600_MONOMER

5. L-Isoleucine:NAD+ oxidoreductase(deaminating), EC 1.4.1.9
   H2O + L-isoleucine zwitterion + NAD(+) <=> H(+) + NADH(2-) + NH4(+) + (S)-3-methyl-2-oxovalerate  (intracellular)
   Genes: CTC_RS09005

6. (R)-2,3-Dihydroxy-3-methylpentanoate hydro-lyase, EC 4.2.1.9
   H2O + (S)-3-methyl-2-oxovalerate <=> (2R,3R)-2,3-dihydroxy-3-methylpentanoate  (intracellular)

7. L-leucine:NAD+ oxidoreductase (deaminating), EC 1.4.1.9
   H(+) + NADH(2-) + NH4(+) + 4-methyl-2-oxopentanoate <=> L-leucine zwitterion + H2O + NAD(+)  (intracellular)
   Genes: CTC_RS09005

8. L-Leucine:2-oxoglutarate aminotransferase, EC 2.6.1.42, 2.6.1.6, 2.6.1.67
   4-methyl-2-oxopentanoate + L-glutamate <=> L-leucine zwitterion + 2-oxoglutarate  (intracellular)
   Genes: CTC_RS09005 or MetaCyc_GJAM_1600_MONOMER

9. L-Valine:NAD+ oxidoreductase(deaminating), EC 1.4.1.23, 1.4.1.9
   H(+) + NADH(2-) + NH4(+) + 3-methyl-2-oxobutanoate <=> L-valine zwitterion + H2O + NAD(+)  (intracellular)
   Genes: CTC_RS09005

10. L-threonine ammonia-lyase (2-oxobutanoate-forming), EC 4.3.1.19
   NH4(+) + 2-oxobutanoate <=> L-threonine zwitterion  (intracellular)
   Genes: ilvA or MetaCyc_GJAM_1817_MONOMER or MetaCyc_GJAM_1818_MONOMER or MetaCyc_GJAM_2428_MONOMER

Subsystem: Valine, leucine and isoleucine biosynthesis